A KEGG organism pathway
Organism: Lysinibacillus sp. 2017 (Prokaryotes > Bacteria > Bacilli > Lysinibacillus) (part 2 of 2)
The steps and any description are KEGG's general ones. This genome's genes are matched to them by orthology.

Further reactions
D-Galacturonate <=> D-Tagaturonate (R01983, EC 5.3.1.12). Catalysed by glucuronate isomerase: DCE79_07590.
3-Oxopropanoate <=> Acetyl-CoA. 3-Oxopropanoate + CoA + NAD+ <=> Acetyl-CoA + CO2 + NADH + H+ (R00705, EC 1.2.1.18, 1.2.1.27). Catalysed by malonate-semialdehyde dehydrogenase (acetylating) / methylmalonate-semialdehyde dehydrogenase: mmsA (DCE79_15105).
3-Oxopropanoate <=> Acetyl-CoA. 3-Oxopropanoate + CoA + NADP+ <=> Acetyl-CoA + CO2 + NADPH + H+ (R00706, EC 1.2.1.18). Catalysed by malonate-semialdehyde dehydrogenase (acetylating) / methylmalonate-semialdehyde dehydrogenase: mmsA.
D-Fructose 6-phosphate <=> D-Fructose 1,6-bisphosphate. ATP + D-Fructose 6-phosphate <=> ADP + D-Fructose 1,6-bisphosphate (R00756, EC 2.7.1.11). Catalysed by 6-phosphofructokinase 1: pfkA (DCE79_13335).
Oxaloacetate <=> Phosphoenolpyruvate. ATP + Oxaloacetate <=> ADP + Phosphoenolpyruvate + CO2 (R00341, EC 4.1.1.49). Catalysed by phosphoenolpyruvate carboxykinase (ATP): pckA (DCE79_13775).
Acetaldehyde <=> Acetate. Acetaldehyde + NAD+ + H2O <=> Acetate + NADH + H+ (R00710, EC 1.2.1.3). Catalysed by aldehyde dehydrogenase (NAD+): DCE79_03375.
Acetaldehyde <=> Acetate. Acetaldehyde + NADP+ + H2O <=> Acetate + NADPH + H+ (R00711, EC 1.2.1.-). Catalysed by aldehyde dehydrogenase: DCE79_01795, DCE79_18080.
Succinate <=> Succinyl-CoA. Succinyl-CoA + Acetate <=> Acetyl-CoA + Succinate (R10343, EC 2.8.3.18). Catalysed by succinyl-CoA:acetate CoA-transferase: DCE79_04090, DCE79_17015.
(S)-Malate <=> Glyoxylate. (S)-Malate + CoA <=> Acetyl-CoA + H2O + Glyoxylate (R00472, EC 2.3.3.9). Catalysed by malate synthase: DCE79_17895.
Pyruvate <=> Phosphoenolpyruvate. ATP + Pyruvate <=> ADP + Phosphoenolpyruvate (R00200, EC 2.7.1.40). Catalysed by pyruvate kinase: pyk (DCE79_13330).
Pyruvate <=> Acetyl-CoA. Pyruvate + CoA + NAD+ <=> Acetyl-CoA + CO2 + NADH + H+ (R00209, EC 1.2.1.104). Catalysed by pyruvate dehydrogenase E1 component subunit alpha: pdhA (DCE79_03615); pyruvate dehydrogenase E1 component subunit beta: DCE79_03620; dihydrolipoyl dehydrogenase: lpdA (DCE79_03630), lpdA (DCE79_06205), lpdA (DCE79_10975); pyruvate dehydrogenase E2 component (dihydrolipoyllysine-residue acetyltransferase): DCE79_03625.
(S)-3-Hydroxybutanoyl-CoA <=> Acetoacetyl-CoA. (S)-3-Hydroxybutanoyl-CoA + NADP+ <=> Acetoacetyl-CoA + NADPH + H+ (R01976, EC 1.1.1.157). Catalysed by 3-hydroxybutyryl-CoA dehydrogenase: DCE79_02230.
L-Glutamate <=> L-Glutamine. 2 L-Glutamate + NADP+ <=> L-Glutamine + 2-Oxoglutarate + NADPH + H+ (R00114, EC 1.4.1.13). Catalysed by glutamate synthase (NADPH) large chain: DCE79_14285; glutamate synthase (NADPH) small chain: DCE79_14280.
L-Glutamate <=> 2-Oxoglutarate. L-Glutamate + NAD+ + H2O <=> 2-Oxoglutarate + Ammonia + NADH + H+ (R00243, EC 1.4.1.2). Catalysed by glutamate dehydrogenase: DCE79_14080.
2-Oxoglutarate <=> Succinyl-CoA. 2-Oxoglutarate + CoA + NAD+ <=> Succinyl-CoA + CO2 + NADH + H+ (R08549, EC 1.2.1.105). Catalysed by 2-oxoglutarate dehydrogenase E1 component: DCE79_08755; dihydrolipoyl dehydrogenase: lpdA; 2-oxoglutarate dehydrogenase E2 component (dihydrolipoamide succinyltransferase): DCE79_08760.
4-Aminobutanoate <=> Succinate semialdehyde. 4-Aminobutanoate + 2-Oxoglutarate <=> Succinate semialdehyde + L-Glutamate (R01648, EC 2.6.1.19). Catalysed by 4-aminobutyrate aminotransferase: DCE79_01650.
L-Glutamyl-tRNA(Glu) <=> (S)-4-Amino-5-oxopentanoate. L-Glutamyl-tRNA(Glu) + NADPH + H+ <=> (S)-4-Amino-5-oxopentanoate + tRNA(Glu) + NADP+ (R04109, EC 1.2.1.70). Catalysed by glutamyl-tRNA reductase: DCE79_12650.
(S)-4-Amino-5-oxopentanoate <=> 5-Aminolevulinate. 5-Aminolevulinate <=> (S)-4-Amino-5-oxopentanoate (R02272, EC 5.4.3.8). Catalysed by glutamate-1-semialdehyde 2,1-aminomutase: hemL (DCE79_12625), DCE79_15760.
5-Aminolevulinate <=> Porphobilinogen. 2 5-Aminolevulinate <=> Porphobilinogen + 2 H2O (R00036, EC 4.2.1.24). Catalysed by porphobilinogen synthase: DCE79_12630.
Porphobilinogen <=> Hydroxymethylbilane. 4 Porphobilinogen + H2O <=> Hydroxymethylbilane + 4 Ammonia (R00084, EC 2.5.1.61). Catalysed by hydroxymethylbilane synthase: DCE79_12640.
Hydroxymethylbilane <=> Uroporphyrinogen III. Hydroxymethylbilane <=> Uroporphyrinogen III + H2O (R03165, EC 4.2.1.75). Catalysed by uroporphyrinogen-III synthase: DCE79_12635.
Isocitrate <=> Glyoxylate. Isocitrate <=> Succinate + Glyoxylate (R00479, EC 4.1.3.1). Catalysed by isocitrate/methylisocitrate lyase: DCE79_00535.
3-Phospho-D-glycerate <=> 3-Phosphonooxypyruvate. 3-Phospho-D-glycerate + NAD+ <=> 3-Phosphonooxypyruvate + NADH + H+ (R01513, EC 1.1.1.95). Catalysed by D-3-phosphoglycerate dehydrogenase / 2-oxoglutarate reductase: DCE79_15485.
Glycerone phosphate <=> Methylglyoxal. Glycerone phosphate <=> Methylglyoxal + Orthophosphate (R01016, EC 4.2.3.3). Catalysed by methylglyoxal synthase: mgsA (DCE79_06160).
D-Ribose 5-phosphate <=> 5-Phospho-alpha-D-ribose 1-diphosphate. ATP + D-Ribose 5-phosphate <=> AMP + 5-Phospho-alpha-D-ribose 1-diphosphate (R01049, EC 2.7.6.1). Catalysed by ribose-phosphate pyrophosphokinase: DCE79_00330.
Glutaryl-CoA <=> Glutaconyl-1-CoA. Glutaryl-CoA + Acceptor <=> Glutaconyl-1-CoA + Reduced acceptor (R05579, EC 1.3.99.32). Catalysed by glutaryl-CoA dehydrogenase (non-decarboxylating): DCE79_01535.
D-Lysine <=> 6-Amino-2-oxohexanoate. D-Lysine + 2-Oxo acid <=> 6-Amino-2-oxohexanoate + D-Amino acid (R02851, EC 2.6.1.21). Catalysed by D-alanine transaminase: dat (DCE79_13620).
L-Serine <=> O-Acetyl-L-serine. L-Serine + Acetyl-CoA <=> O-Acetyl-L-serine + CoA (R00586, EC 2.3.1.30). Catalysed by serine O-acetyltransferase: DCE79_09810.
Hydrogen sulfide + O-Acetyl-L-serine <=> Acetate + L-Cysteine. O-Acetyl-L-serine + Hydrogen sulfide <=> L-Cysteine + Acetate (R00897, EC 2.5.1.47). Catalysed by cysteine synthase: cysK (DCE79_00455).
L-Serine <=> 5,10-Methylenetetrahydromethanopterin. L-Serine + 5,6,7,8-Tetrahydromethanopterin <=> 5,10-Methylenetetrahydromethanopterin + Glycine + H2O (R09099, EC 2.1.2.1). Catalysed by glycine hydroxymethyltransferase: DCE79_02355.
2-Phospho-D-glycerate <=> 3-Phospho-D-glycerate (R01518, EC 5.4.2.11, 5.4.2.12). Catalysed by 2,3-bisphosphoglycerate-dependent phosphoglycerate mutase: DCE79_06970; 2,3-bisphosphoglycerate-independent phosphoglycerate mutase: DCE79_15035.
alpha-D-Glucose 6-phosphate <=> beta-D-Fructose 6-phosphate (R02740, EC 5.3.1.9). Catalysed by glucose-6-phosphate isomerase: DCE79_04890.
2,3-Dihydroxytoluene <=> 2-Hydroxy-6-keto-2,4-heptadienoate. 2,3-Dihydroxytoluene + Oxygen <=> 2-Hydroxy-6-keto-2,4-heptadienoate (R04089, EC 1.13.11.2). Catalysed by catechol 2,3-dioxygenase: DCE79_15585.
S-(Hydroxymethyl)glutathione <=> S-Formylglutathione. S-(Hydroxymethyl)glutathione + NAD+ <=> S-Formylglutathione + NADH + H+ (R06983, EC 1.1.1.284). Catalysed by S-(hydroxymethyl)glutathione dehydrogenase / alcohol dehydrogenase: DCE79_11540.
D-Gluconic acid <=> 2-Keto-D-gluconic acid. D-Gluconic acid + FAD <=> 2-Keto-D-gluconic acid + FADH2 (R01741, EC 1.1.99.3). Catalysed by gluconate 2-dehydrogenase alpha chain: DCE79_12740, DCE79_15135; gluconate 2-dehydrogenase gamma chain: DCE79_12745, DCE79_15140.
2-Dehydro-3-deoxy-D-gluconate <=> (4S)-4,6-Dihydroxy-2,5-dioxohexanoate. 2-Dehydro-3-deoxy-D-gluconate + NAD+ <=> (4S)-4,6-Dihydroxy-2,5-dioxohexanoate + NADH + H+ (R01542, EC 1.1.1.127). Catalysed by 2-dehydro-3-deoxy-D-gluconate 5-dehydrogenase: DCE79_10240.
L-Aspartate 4-semialdehyde <=> (2S,4S)-4-Hydroxy-2,3,4,5-tetrahydrodipicolinate. L-Aspartate 4-semialdehyde + Pyruvate <=> (2S,4S)-4-Hydroxy-2,3,4,5-tetrahydrodipicolinate + H2O (R10147, EC 4.3.3.7). Catalysed by 4-hydroxy-tetrahydrodipicolinate synthase: DCE79_04675.
3-Hydroxypimeloyl-CoA <=> 3-Oxopimeloyl-CoA. 3-Hydroxypimeloyl-CoA + NAD+ <=> 3-Oxopimeloyl-CoA + NADH + H+ (R05305, EC 1.1.1.35). Catalysed by 3-hydroxyacyl-CoA dehydrogenase: DCE79_14340.
3-Oxopimeloyl-CoA <=> Glutaryl-CoA. 3-Oxopimeloyl-CoA + CoA <=> Glutaryl-CoA + Acetyl-CoA (R05586, EC 2.3.1.16). Catalysed by acetyl-CoA acyltransferase: DCE79_14335.
Ammonia <=> L-Glutamine. ATP + L-Glutamate + Ammonia <=> ADP + Orthophosphate + L-Glutamine (R00253, EC 6.3.1.2). Catalysed by glutamine synthetase: glnA (DCE79_05560), glnA (DCE79_12145).
3'-Phosphoadenylyl sulfate <=> Adenylyl sulfate. 3'-Phosphoadenylyl sulfate + H2O <=> Adenylyl sulfate + Orthophosphate (R00508, EC 3.1.3.7). Catalysed by bifunctional oligoribonuclease and PAP phosphatase NrnA: DCE79_13360.
O-Succinyl-L-homoserine + Hydrogen sulfide <=> L-Homocysteine + Succinate (R01288, EC 2.5.1.48). Catalysed by cystathionine gamma-synthase: DCE79_08435.
Thiosulfate <=> Sulfite. Thiosulfate + Cyanide ion <=> Sulfite + Thiocyanate (R01931, EC 2.8.1.1). Catalysed by thiosulfate/3-mercaptopyruvate sulfurtransferase: DCE79_06350.
Parapyruvate <=> Pyruvate. Parapyruvate <=> 2 Pyruvate (R00008, EC 4.1.3.17). Catalysed by 4-hydroxy-4-methyl-2-oxoglutarate aldolase: DCE79_01620.
4-Carboxy-4-hydroxy-2-oxoadipate <=> Pyruvate + Oxaloacetate. 4-Carboxy-4-hydroxy-2-oxoadipate <=> Oxaloacetate + Pyruvate (R00350, EC 4.1.3.17). Catalysed by 4-hydroxy-4-methyl-2-oxoglutarate aldolase: DCE79_01620.
Ethanol <=> Acetaldehyde. Ethanol + NAD+ <=> Acetaldehyde + NADH + H+ (R00754, EC 1.1.1.1). Catalysed by S-(hydroxymethyl)glutathione dehydrogenase / alcohol dehydrogenase: DCE79_11540.
D-Fructose 1-phosphate <=> Glycerone phosphate. D-Fructose 1-phosphate <=> Glycerone phosphate + D-Glyceraldehyde (R02568, EC 4.1.2.13). Catalysed by fructose-bisphosphate aldolase, class II: DCE79_02275.
alpha-D-Glucose <=> beta-D-Glucose (R01602, EC 5.1.3.3). Catalysed by aldose 1-epimerase: DCE79_14575.
beta-D-Glucose <=> D-Glucono-1,5-lactone. beta-D-Glucose + NAD+ <=> D-Glucono-1,5-lactone + NADH + H+ (R01520, EC 1.1.1.47). Catalysed by glucose 1-dehydrogenase: DCE79_10235.
beta-D-Glucose <=> D-Glucono-1,5-lactone. beta-D-Glucose + NADP+ <=> D-Glucono-1,5-lactone + NADPH + H+ (R01521, EC 1.1.1.47). Catalysed by glucose 1-dehydrogenase: DCE79_10235.
D-Glucose 1-phosphate <=> alpha-D-Glucose 6-phosphate (R00959, EC 5.4.2.2). Catalysed by phosphoglucomutase: DCE79_02965.
Butanal <=> Butanoyl-CoA. Butanal + CoA + NAD+ <=> Butanoyl-CoA + NADH + H+ (R01172, EC 1.2.1.10, 1.2.1.87). Catalysed by acetaldehyde dehydrogenase (acetylating): DCE79_07495; acetaldehyde/propanal dehydrogenase: DCE79_01750.
Butanoyl-CoA <=> Crotonoyl-CoA. Butanoyl-CoA + FAD <=> FADH2 + Crotonoyl-CoA (R01175, EC 1.3.8.1). Catalysed by butyryl-CoA dehydrogenase: DCE79_02240.
D-Glucuronate <=> D-Fructuronate (R01482, EC 5.3.1.12). Catalysed by glucuronate isomerase: DCE79_07590.
L-Homoserine <=> O-Phospho-L-homoserine. ATP + L-Homoserine <=> ADP + O-Phospho-L-homoserine (R01771, EC 2.7.1.39). Catalysed by homoserine kinase: DCE79_17125; homoserine kinase type II: DCE79_10720.
O-Phospho-L-homoserine <=> L-Threonine. O-Phospho-L-homoserine + H2O <=> L-Threonine + Orthophosphate (R01466, EC 4.2.3.1). Catalysed by threonine synthase: DCE79_17120.
L-Homoserine <=> L-Aspartate 4-semialdehyde. L-Homoserine + NAD+ <=> L-Aspartate 4-semialdehyde + NADH + H+ (R01773, EC 1.1.1.3). Catalysed by homoserine dehydrogenase: DCE79_01475.
L-Homoserine <=> L-Aspartate 4-semialdehyde. L-Homoserine + NADP+ <=> L-Aspartate 4-semialdehyde + NADPH + H+ (R01775, EC 1.1.1.3). Catalysed by homoserine dehydrogenase: DCE79_01475.
L-Homoserine <=> O-Succinyl-L-homoserine. Succinyl-CoA + L-Homoserine <=> CoA + O-Succinyl-L-homoserine (R01777, EC 2.3.1.46). Catalysed by homoserine O-succinyltransferase/O-acetyltransferase: DCE79_09115.
Androstenedione <=> Androsta-1,4-diene-3,17-dione. Androstenedione + Acceptor <=> Androsta-1,4-diene-3,17-dione + Reduced acceptor (R09884, EC 1.3.99.4). Catalysed by 3-oxosteroid 1-dehydrogenase: DCE79_01090, DCE79_12880.
4-Hydroxyphenylacetate <=> 3,4-Dihydroxyphenylacetate. 4-Hydroxyphenylacetate + Oxygen + NADH + H+ <=> 3,4-Dihydroxyphenylacetate + NAD+ + H2O (R02698, EC 1.14.14.9). Catalysed by 4-hydroxyphenylacetate 3-monooxygenase: hpaB (DCE79_11215); anthranilate 3-monooxygenase (FAD) / 4-hydroxyphenylacetate 3-monooxygenase: DCE79_01715.
N-Succinyl-LL-2,6-diaminoheptanedioate <=> LL-2,6-Diaminoheptanedioate. N-Succinyl-LL-2,6-diaminoheptanedioate + H2O <=> Succinate + LL-2,6-Diaminoheptanedioate (R02734, EC 3.5.1.18). Catalysed by succinyl-diaminopimelate desuccinylase: DCE79_13625.
LL-2,6-Diaminoheptanedioate <=> meso-2,6-Diaminoheptanedioate (R02735, EC 5.1.1.7). Catalysed by diaminopimelate epimerase: DCE79_08735.
meso-2,6-Diaminoheptanedioate <=> L-Lysine. meso-2,6-Diaminoheptanedioate <=> L-Lysine + CO2 (R00451, EC 4.1.1.20). Catalysed by diaminopimelate decarboxylase: lysA (DCE79_05470).
D-Allose 6-phosphate <=> D-Allulose 6-phosphate (R09030, EC 5.3.1.6). Catalysed by ribose 5-phosphate isomerase B: rpiB.
3-Hydroxy-3-(4-methylpent-3-en-1-yl)glutaryl-CoA <=> 7-Methyl-3-oxo-6-octenoyl-CoA. 3-Hydroxy-3-(4-methylpent-3-en-1-yl)glutaryl-CoA <=> 7-Methyl-3-oxo-6-octenoyl-CoA + Acetate (R08090, EC 4.1.3.4). Catalysed by hydroxymethylglutaryl-CoA lyase: DCE79_05720.
7-Methyl-3-oxo-6-octenoyl-CoA <=> 5-Methylhex-4-enoyl-CoA + Acetyl-CoA. 7-Methyl-3-oxo-6-octenoyl-CoA + CoA <=> 5-Methylhex-4-enoyl-CoA + Acetyl-CoA (R08091, EC 2.3.1.16). Catalysed by acetyl-CoA acyltransferase: DCE79_14335.
3-Hydroxy-5-methylhex-4-enoyl-CoA <=> 5-Methyl-3-oxo-4-hexenoyl-CoA. 3-Hydroxy-5-methylhex-4-enoyl-CoA + NAD+ <=> 5-Methyl-3-oxo-4-hexenoyl-CoA + NADH + H+ (R08094, EC 1.1.1.35). Catalysed by 3-hydroxyacyl-CoA dehydrogenase: DCE79_07655.
5-Methyl-3-oxo-4-hexenoyl-CoA <=> 3-Methylcrotonyl-CoA. 5-Methyl-3-oxo-4-hexenoyl-CoA + CoA <=> 3-Methylcrotonyl-CoA + Acetyl-CoA (R08095, EC 2.3.1.16). Catalysed by acetyl-CoA acyltransferase: DCE79_14335.
O-Phospho-L-serine <=> 3-Phosphonooxypyruvate. O-Phospho-L-serine + 2-Oxoglutarate <=> 3-Phosphonooxypyruvate + L-Glutamate (R04173, EC 2.6.1.52). Catalysed by phosphoserine aminotransferase: DCE79_15450.
2,3,4,5-Tetrahydrodipicolinate <=> (2S,4S)-4-Hydroxy-2,3,4,5-tetrahydrodipicolinate. 2,3,4,5-Tetrahydrodipicolinate + NAD+ + H2O <=> (2S,4S)-4-Hydroxy-2,3,4,5-tetrahydrodipicolinate + NADH + H+ (R04198, EC 1.17.1.8). Catalysed by 4-hydroxy-tetrahydrodipicolinate reductase: DCE79_06155.
2,3,4,5-Tetrahydrodipicolinate <=> (2S,4S)-4-Hydroxy-2,3,4,5-tetrahydrodipicolinate. 2,3,4,5-Tetrahydrodipicolinate + NADP+ + H2O <=> (2S,4S)-4-Hydroxy-2,3,4,5-tetrahydrodipicolinate + NADPH + H+ (R04199, EC 1.17.1.8). Catalysed by 4-hydroxy-tetrahydrodipicolinate reductase: DCE79_06155.
N-Succinyl-LL-2,6-diaminoheptanedioate <=> N-Succinyl-2-L-amino-6-oxoheptanedioate. N-Succinyl-LL-2,6-diaminoheptanedioate + 2-Oxoglutarate <=> N-Succinyl-2-L-amino-6-oxoheptanedioate + L-Glutamate (R04475, EC 2.6.1.17). Catalysed by acetylornithine/N-succinyldiaminopimelate aminotransferase: DCE79_13495.
3-Sulfocatechol <=> 2-Hydroxymuconate. 3-Sulfocatechol + Oxygen + H2O <=> 2-Hydroxymuconate + Sulfite (R07795, EC 1.13.11.2). Catalysed by catechol 2,3-dioxygenase: DCE79_15585.
Chloroacetaldehyde <=> Chloroacetic acid. Chloroacetaldehyde + NAD+ + H2O <=> Chloroacetic acid + NADH + H+ (R05286, EC 1.2.1.3). Catalysed by aldehyde dehydrogenase (NAD+): DCE79_03375.
Chloroacetic acid <=> Glycolate. Chloroacetic acid + H2O <=> Glycolate + Hydrochloric acid (R05287, EC 3.8.1.2). Catalysed by 2-haloacid dehalogenase: DCE79_17280.
trans-3-Chloro-2-propene-1-ol <=> trans-3-Chloroallyl aldehyde. trans-3-Chloro-2-propene-1-ol + NAD+ <=> trans-3-Chloroallyl aldehyde + NADH + H+ (R05233, EC 1.1.1.1). Catalysed by S-(hydroxymethyl)glutathione dehydrogenase / alcohol dehydrogenase: DCE79_11540.
trans-3-Chloroallyl aldehyde <=> trans-3-Chloroacrylic acid. trans-3-Chloroallyl aldehyde + H2O <=> trans-3-Chloroacrylic acid + 2 H+ (R05237, EC 1.2.1.3). Catalysed by aldehyde dehydrogenase (NAD+): DCE79_03375.
cis-3-Chloro-2-propene-1-ol <=> cis-3-Chloroallyl aldehyde. cis-3-Chloro-2-propene-1-ol + NAD+ <=> cis-3-Chloroallyl aldehyde + NADH + H+ (R05234, EC 1.1.1.1). Catalysed by S-(hydroxymethyl)glutathione dehydrogenase / alcohol dehydrogenase: DCE79_11540.
cis-3-Chloroallyl aldehyde <=> cis-3-Chloroacrylic acid. cis-3-Chloroallyl aldehyde + H2O <=> cis-3-Chloroacrylic acid + 2 H+ (R05238, EC 1.2.1.3). Catalysed by aldehyde dehydrogenase (NAD+): DCE79_03375.
3-Vinylcatechol <=> 2-Hydroxy-6-oxoocta-2,4,7-trienoate. 3-Vinylcatechol + Oxygen <=> 2-Hydroxy-6-oxoocta-2,4,7-trienoate (R05404, EC 1.13.11.2). Catalysed by catechol 2,3-dioxygenase: DCE79_15585.
Benzoylacetyl-CoA <=> Benzoyl-CoA. Benzoylacetyl-CoA + CoA <=> Benzoyl-CoA + Acetyl-CoA (R05506, EC 2.3.1.16). Catalysed by acetyl-CoA acyltransferase: DCE79_14335.
4-Chlorocatechol <=> 5-Chloro-2-hydroxymuconic semialdehyde. 4-Chlorocatechol + Oxygen <=> 5-Chloro-2-hydroxymuconic semialdehyde (R05406, EC 1.13.11.2). Catalysed by catechol 2,3-dioxygenase: DCE79_15585.
D-Mannonate <=> 2-Dehydro-3-deoxy-D-gluconate. D-Mannonate <=> 2-Dehydro-3-deoxy-D-gluconate + H2O (R05606, EC 4.2.1.8). Catalysed by mannonate dehydratase: uxuA (DCE79_07595).
1-Hydroxymethylnaphthalene <=> 1-Naphthaldehyde. 1-Hydroxymethylnaphthalene + NAD+ <=> 1-Naphthaldehyde + NADH + H+ (R06917, EC 1.1.1.1). Catalysed by S-(hydroxymethyl)glutathione dehydrogenase / alcohol dehydrogenase: DCE79_11540.
(2-Naphthyl)methanol <=> 2-Naphthaldehyde. (2-Naphthyl)methanol + NAD+ <=> 2-Naphthaldehyde + NADH + H+ (R06927, EC 1.1.1.1). Catalysed by S-(hydroxymethyl)glutathione dehydrogenase / alcohol dehydrogenase: DCE79_11540.
Methanesulfonic acid <=> Sulfite. Methanesulfonic acid + Reduced FMN + Oxygen <=> FMN + Sulfite + H2O + Formaldehyde (R10206, EC 1.14.14.34, 1.14.14.5). Catalysed by FMN reductase: DCE79_01880.
3,24-Dioxocholest-4-en-26-oyl-CoA <=> 3-Oxochol-4-en-24-oyl-CoA. 3,24-Dioxocholest-4-en-26-oyl-CoA + CoA <=> 3-Oxochol-4-en-24-oyl-CoA + Propanoyl-CoA (R13467, EC 2.3.1.16). Catalysed by acetyl-CoA acyltransferase: DCE79_14335.
3,22-Dioxochol-4-en-24-oyl-CoA <=> 3-Oxopregnene-20-carboxyl-CoA. 3,22-Dioxochol-4-en-24-oyl-CoA + CoA <=> 3-Oxopregnene-20-carboxyl-CoA + Acetyl-CoA (R13471, EC 2.3.1.16). Catalysed by acetyl-CoA acyltransferase: DCE79_14335.
3-[(3aS,4S,5R,7aS)-5-Hydroxy-7a-methyl-1-oxooctahydro-1H-inden-4-yl]-3-oxopropanoyl-CoA <=> (3aS,4S,5R,7aS)-5-Hydroxy-7a-methyl-1-oxooctahydro-1H-indene-4-carboxyl-CoA + Acetyl-CoA. 3-[(3aS,4S,5R,7aS)-5-Hydroxy-7a-methyl-1-oxooctahydro-1H-inden-4-yl]-3-oxopropanoyl-CoA + CoA <=> (3aS,4S,5R,7aS)-5-Hydroxy-7a-methyl-1-oxooctahydro-1H-indene-4-carboxyl-CoA + Acetyl-CoA (R13479, EC 2.3.1.16). Catalysed by acetyl-CoA acyltransferase: DCE79_14335.
9-Carboxy-6-methyl-3,7-dioxononanoyl-CoA <=> 7-Carboxy-4-methyl-5-oxoheptanoyl-CoA. 9-Carboxy-6-methyl-3,7-dioxononanoyl-CoA + CoA <=> 7-Carboxy-4-methyl-5-oxoheptanoyl-CoA + Acetyl-CoA (R13483, EC 2.3.1.16). Catalysed by acetyl-CoA acyltransferase: DCE79_14335.

Name of this pathway: Microbial metabolism in diverse environments - Lysinibacillus sp. 2017
KEGG pathway lyz01120

Modules complete in this genome
Pentose phosphate pathway, non-oxidative phase, fructose-6P => ribose-5P (M00007)
Catechol meta-cleavage, catechol => acetyl-CoA / 4-methylcatechol => propanoyl-CoA (M00569)

Related pathways
Glycolysis / Gluconeogenesis; Citrate cycle (TCA cycle); Pentose phosphate pathway; Fructose and mannose metabolism; Purine metabolism; Glycine, serine and threonine metabolism; Lysine biosynthesis; Lysine degradation; Tyrosine metabolism; Phenylalanine metabolism; Chlorocyclohexane and chlorobenzene degradation; Benzoate degradation; Inositol phosphate metabolism; Pyruvate metabolism; Dioxin degradation; Xylene degradation; Chloroalkane and chloroalkene degradation; Naphthalene degradation; Glyoxylate and dicarboxylate metabolism; Methane metabolism; Carbon fixation by Calvin cycle; Other carbon fixation pathways; Vitamin B6 metabolism; Nicotinate and nicotinamide metabolism; Pinene, camphor and geraniol degradation; Nitrogen metabolism; Sulfur metabolism
